blankName (saracardoso/Metabolic_Models): Artificial reactions
Organism: Homo sapiens
9 reactions.

1. MAR09725
   NADP+ [cytosol] + NADPH [nucleus] <-> NADP+ [nucleus] + NADPH [cytosol]

2. MAR00035
   (1aalpha,2beta,3alpha,11calpha)-1a,2,3,11c-tetrahydro-6,11-dimethylbenzo[6,7]phenanthro[3,4-b]oxirene-2,3-diol [cytosol] + (1R)-hydroxy-(2R)-glutathionyl-1,2-dihydronaphthalene [cytosol] + (1S)-hydroxy-(2S)-glutathionyl-1,2-dihydronaphthalene [cytosol] + 1,2-dihydroxy-3,4-epoxy-1,2,3,4-tetrahydronaphthalene [cytosol] + 1,2-naphthoquinone [cytosol] + 1,4-naphthoquinone [cytosol] + 1-naphthylamine [cytosol] + 1-nitro-5,6-dihydroxy-dihydronaphthalene [cytosol] + 1-nitro-5-glutathionyl-6-hydroxy-5,6-dihydronaphthalene [cytosol] + 1-nitro-5-hydroxy-6-glutathionyl-5,6-dihydronaphthalene [cytosol] + 1-nitro-7-glutathionyl-8-hydroxy-7,8-dihydronaphthalene [cytosol] + 1-nitro-7-hydroxy-8-glutathionyl-7,8-dihydronaphthalene [cytosol] + 2,2-dichloro-1,1-ethanediol [cytosol] + 2,3-dihydro-2-S-glutathionyl-3-hydroxy bromobenzene [cytosol] + 2-bromophenol [cytosol] + 3,4-dihydro-3-hydroxy-4-S-glutathionyl bromobenzene [cytosol] + 3-succinoylpyridine [cytosol] + 4-(methylnitrosamino)-1-(1-oxido-3-pyridinyl)-1-butanone [cytosol] + 4-(methylnitrosamino)-1-(3-pyridyl)-1-butanol glucuronide [cytosol] + 4-(methylnitrosamino)-1-(3-pyridyl-N-oxide)-1-butanol [cytosol] + 4,5-dihydro-4-hydroxy-5-S-glutathionyl-benzo[a]pyrene [cytosol] + 4-bromo-3,5-cyclohexadiene-1,2-dione [cytosol] + 6-[2,3-dihydroxy-1-(hydroxymethyl)propyl]-1,2-dihydro-7-hydroxy-9-methoxy-cyclopenta[c][1]benzopyran-3,4-dione [cytosol] + 7,8-dihydro-7-hydroxy-8-S-glutathionyl-benzo[a]pyrene [cytosol] + 7-hydroxymethyl-12-methylbenz[a]anthracene sulfate [cytosol] + 9-hydroxybenzo[a]pyrene-4,5-oxide [cytosol] + aflatoxin B1-endo-8,9-epoxide [cytosol] + aflatoxin B1-exo-8,9-epoxide-GSH [cytosol] + aflatoxin M1-8,9-epoxide [cytosol] + aflatoxin Q1 [cytosol] + benzo[a]pyrene-7,8-dihydrodiol-9,10-oxide [cytosol] + dichloroacetate [cytosol] + gamma-hydroxy-3-pyridinebutanoate [cytosol] + 2 hydrobromic acid [cytosol] + hydrochloride [cytosol] + nitrogen [cytosol] + NNAL-N-glucuronide [cytosol] + N-nitrosomethanamine [cytosol] + S-(1,2-dichlorovinyl)glutathione [cytosol] + S-(2,2-dichloro-1-hydroxy)ethyl glutathione [cytosol] + S-(2-hydroxyethyl)glutathione [cytosol] + trans-5,6-dihydro-5,6-dihydroxy-7,12-dimethylbenz[a]anthracene [cytosol] + trichloroethanol glucuronide [cytosol] -> xenobiotics [extracellular] Closed in the default model.

3. MAR00036
   (11R)-HPETE [cytosol] + (13E)-11alpha-hydroxy-9,15-dioxoprost-13-enoate [cytosol] + (13E)-tetranor-16-carboxy-LTE4 [peroxisome] + (18R)-hydroxy-(5Z,8Z,11Z,14Z,16E)-eicosapentaenoic acid [cytosol] + 10,11-dihydro-12R-hydroxy-LTC4 [cytosol] + 10,11-dihydro-12R-hydroxy-LTC4 [mitochondria] + 10,11-dihydro-12R-hydroxy-LTC4 [peroxisome] + 10-HETE [cytosol] + 10-HETE [endoplasmic reticulum] + 10-hydroxy-octadec-(12Z)-enoate-9-beta-D-glucuronide [cytosol] + 10-hydroxy-octadec-(12Z)-enoate-9-beta-D-glucuronide [endoplasmic reticulum] + 11,12,15-THETA [cytosol] + 11,12-DHET [cytosol] + 11,12-dihydroxy-(5E,7E,9E,14Z)-eicosatetraenoate [cytosol] + 11,14,15-THETA [cytosol] + 11,15-cyclo-8,12,14-trihydroxy-(5Z,9E)-eicosadienoic acid [cytosol] + 11beta-hydroxyandrost-4-ene-3,17-dione [cytosol] + 11beta-hydroxyandrost-4-ene-3,17-dione [mitochondria] + 11beta-hydroxyandrost-4-ene-3,17-dione [endoplasmic reticulum] + 11-dehydro-thromboxane B2 [cytosol] + 11-HETE [cytosol] + 11-HpODE [cytosol] + 11-trans-LTE4 [cytosol] + 12(R)-HPETE [cytosol] + 12(S)-HHT [cytosol] + 12,20-diHETE [cytosol] + 12,20-diHETE [endoplasmic reticulum] + 12,20-dioxo-LTB4 [cytosol] + 12-epi-LTB4 [cytosol] + 12-hetre [cytosol] + 12-hydroperoxyeicosatetraenoate-glyceryl-ester [cytosol] + 12-hydroxy-13-O-D-glucuronoside-octadec-(9Z)-enoate [cytosol] + 12-hydroxy-13-O-D-glucuronoside-octadec-(9Z)-enoate [endoplasmic reticulum] + 12-hydroxy-arachidonate [endoplasmic reticulum] + 12-O-D-glucuronoside-13-hydroxyoctadec-(9Z)-enoate [cytosol] + 12-O-D-glucuronoside-13-hydroxyoctadec-(9Z)-enoate [endoplasmic reticulum] + 12-oxo-10,11-dihydro-20-COOH-LTB4 [cytosol] + 12-oxo-10,11-dihydro-20-COOH-LTB4 [endoplasmic reticulum] + 12-oxo-c-LTB3 [endoplasmic reticulum] + 12-oxoETE [cytosol] + 13(S)-HODE [cytosol] + 13,14-dihydro-15-keto-PGD2 [cytosol] + 13,14-dihydro-lipoxin A4 [cytosol] + 13-cis-retinoyl-beta-D-glucuronide [endoplasmic reticulum] + 13-HETE [cytosol] + 14,15-DHET [cytosol] + 14,15-EET [endoplasmic reticulum] + 15(S)-HEPE [cytosol] + 15(S)-HETrE [cytosol] + 15-deoxy-delta-12,14-PGD2 [cytosol] + 15-deoxy-delta-12,14-PGJ2 [cytosol] + 15-deoxy-PGD2 [cytosol] + 15-epi-lipoxin A4 [cytosol] + 15-epi-lipoxin A4 [peroxisome] + 15-epi-lipoxin A4 [endoplasmic reticulum] + 15-epi-lipoxin A5 [cytosol] + 15-epi-lipoxin A5 [peroxisome] + 15-epi-lipoxin A5 [endoplasmic reticulum] + 15-epi-lipoxin B4 [cytosol] + 15-epi-lipoxin B4 [peroxisome] + 15-epi-lipoxin B4 [endoplasmic reticulum] + 15-epi-lipoxin B5 [cytosol] + 15-epi-lipoxin B5 [peroxisome] + 15-epi-lipoxin B5 [endoplasmic reticulum] + 15-keto-prostaglandin F2alpha [cytosol] + 15-oxo-prostaglandin E2-glyceryl ester [cytosol] + 16(R)-HETE [cytosol] + 16,18-oxo-18-CoA-dinor-LTE4 [peroxisome] + 17-HETE [cytosol] + 18-COOH-LTB4 [mitochondria] + 18-COOH-LTE4 [peroxisome] + 18-HETE [cytosol] + 18-hydroxy-arachidonate [endoplasmic reticulum] + 19(S)-HETE [cytosol] + 20-hydroxy-5S-HETE [cytosol] + 20-hydroxy-LTB5 [cytosol] + 20-hydroxy-LTB5 [endoplasmic reticulum] + 20-OH-hepoxilin A3 [cytosol] + 20-OH-hepoxilin A3 [endoplasmic reticulum] + 20-trihydroxy-LTB4 [cytosol] + 3(S),10(R)-OH-octadeca-6-trans-4,12-cis-trienoate [mitochondria] + 3(S),10(R)-OH-octadeca-6-trans-4,12-cis-trienoate [peroxisome] + 5(S),6(S)-epoxy-15(R)-HEPE [nucleus] + 5(S)-HEPE [peroxisome] + 5(S)-HpEPE [nucleus] + 5,12,18R-TriHEPE [cytosol] + 5,12,20-TriHETE [cytosol] + 5,12-dihydroxy-(6E)-LTB5 [cytosol] + 5,15-DiHETE [cytosol] + 5,6-DHET [cytosol] + 5,6-EET [endoplasmic reticulum] + 5,6-epoxy-(8Z)-tetradecenoic acid [cytosol] + 5-oxo-12(R)-hydroxy-eicosa-(8E,10E,14Z)-trienoyl-CoA [cytosol] + 5-oxo-12(R)-hydroxy-eicosa-(8E,10E,14Z)-trienoyl-CoA [endoplasmic reticulum] + 5-oxo-12(S)-hydroxy-eicosa-(8E,10E,14Z)-trienoyl-CoA [cytosol] + 5-oxo-12(S)-hydroxy-eicosa-(8E,10E,14Z)-trienoyl-CoA [endoplasmic reticulum] + 6,7-dihydro-12-epi-LTB4 [cytosol] + 6,7-dihydro-12-epi-LTB4 [mitochondria] + 6,7-dihydro-12-epi-LTB4 [peroxisome] + 6,7-dihydro-LTB4 [cytosol] + 6,7-dihydro-LTB4 [mitochondria] + 6,7-dihydro-LTB4 [peroxisome] + 6,7-dihydro-LTB4 [endoplasmic reticulum] + 6-oxo-prostaglandin E1 [cytosol] + 6-oxo-prostaglandin F1alpha [endoplasmic reticulum] + 6-trans-12-epi-LTB4 [cytosol] + 6-trans-12-epi-LTB4 [mitochondria] + 6-trans-12-epi-LTB4 [peroxisome] + 6-trans-LTB4 [cytosol] + 6-trans-LTB4 [mitochondria] + 6-trans-LTB4 [peroxisome] + 7-HETE [cytosol] + 8(S)-HETE [cytosol] + 8,9-DHET [cytosol] + 8,9-EET [endoplasmic reticulum] + 8,9-epoxy-(5Z)-tetradecenoic acid [cytosol] + 8-HETE [cytosol] + 9-HETE [cytosol] + hepoxilin A3-c [cytosol] + hepoxilin A3-c [peroxisome] + leukotriene D5 [cytosol] + lipoxin A4 [nucleus] + lipoxin A4 [peroxisome] + lipoxin A4 [endoplasmic reticulum] + lipoxin B4 [peroxisome] + lipoxin B4 [endoplasmic reticulum] + malonic-dialdehyde [cytosol] + N-acetyl-LTE4 [cytosol] + N-acetyl-LTE4 [nucleus] + omega-carboxy-trinor-LTB4 [mitochondria] + omega-carboxy-trinor-LTB4 [peroxisome] + prostaglandin E2 [endoplasmic reticulum] + prostaglandin E3 [nucleus] + prostaglandin H1 [endoplasmic reticulum] + prostaglandin J2 [endoplasmic reticulum] + prostaglandin-PGB2-glyceryl ester [cytosol] + prostaglandin-PGE2-1-glyceryl ester [cytosol] + prostaglandin-PGE2-3-glyceryl ester [cytosol] + S-(11-hydroxy-9-deoxy-delta12-PGD2)-glutathione [cytosol] + S-(11-OH-9-deoxy-delta9,12-PGD2)-glutathione [cytosol] + S-(PGA1)-glutathione [cytosol] + S-(PGA2)-glutathione [cytosol] + S-(PGJ2)-glutathione [cytosol] + trioxilin A3 [cytosol] + trioxilin A3 [peroxisome] + trioxilin A3 [endoplasmic reticulum] + trioxilin B3 [cytosol] -> arachidonate derivatives [extracellular]

4. MAR00037
   16alpha-hydroxyestrone [cytosol] + 16alpha-hydroxyestrone [endoplasmic reticulum] + 19-hydroxytestosterone [endoplasmic reticulum] + 21-hydroxyallopregnanolone [cytosol] + 27alpha-hydroxy-7-dehydrocholesterol [cytosol] + 2-hydroxy-17beta-estradiol-1-S-glutathione [cytosol] + 2-hydroxy-17beta-estradiol-1-S-glutathione [mitochondria] + 2-hydroxy-17beta-estradiol-1-S-glutathione [peroxisome] + 2-hydroxy-17beta-estradiol-1-S-glutathione [endoplasmic reticulum] + 2-hydroxy-17beta-estradiol-4-S-glutathione [cytosol] + 2-hydroxy-17beta-estradiol-4-S-glutathione [mitochondria] + 2-hydroxy-17beta-estradiol-4-S-glutathione [peroxisome] + 2-hydroxy-17beta-estradiol-4-S-glutathione [endoplasmic reticulum] + 2-hydroxy-3-methoxy-17beta-estradiol [cytosol] + 2-hydroxy-3-methoxyestrone [cytosol] + 2-hydroxyestradiol-17beta [lysosome] + 2-hydroxyestradiol-17beta [endoplasmic reticulum] + 2-hydroxyestrone-1-S-glutathione [cytosol] + 2-hydroxyestrone-1-S-glutathione [mitochondria] + 2-hydroxyestrone-1-S-glutathione [peroxisome] + 2-hydroxyestrone-1-S-glutathione [endoplasmic reticulum] + 2-hydroxyestrone-4-S-glutathione [cytosol] + 2-hydroxyestrone-4-S-glutathione [mitochondria] + 2-hydroxyestrone-4-S-glutathione [peroxisome] + 2-hydroxyestrone-4-S-glutathione [endoplasmic reticulum] + 2-methoxyestradiol-17beta [cytosol] + 2-methoxyestrone [cytosol] + 2-methoxyestrone [endoplasmic reticulum] + 3alpha,7alpha,12alpha,25-tetrahydroxy-5beta-cholestane-24-one [endoplasmic reticulum] + 3alpha-hydroxy-5alpha-pregnan-20-one [cytosol] + 3-monoiodo-L-thyronine [endoplasmic reticulum] + 3-O-methyldopa [cytosol] + 4-(2-amino-3-hydroxyphenyl)-4-oxobutanoic acid-O-glucoside [cytosol] + 4-(methylnitrosamino)-1-(1-oxido-3-pyridinyl)-1-butanone [cytosol] + 4,6,7-trihydroxy-1,2,3,4-tetrahydroisoquinoline [cytosol] + 4,6-dihydroxyquinoline [cytosol] + 4,8-dihydroxyquinoline [cytosol] + 4-hydroxy-17beta-estradiol-2-S-glutathione [cytosol] + 4-hydroxy-17beta-estradiol-2-S-glutathione [mitochondria] + 4-hydroxy-17beta-estradiol-2-S-glutathione [peroxisome] + 4-hydroxy-17beta-estradiol-2-S-glutathione [endoplasmic reticulum] + 4-hydroxy-2-nonenal [cytosol] + 4-hydroxyestrone-2-S-glutathione [cytosol] + 4-hydroxyestrone-2-S-glutathione [mitochondria] + 4-hydroxyestrone-2-S-glutathione [peroxisome] + 4-hydroxyestrone-2-S-glutathione [endoplasmic reticulum] + 4-methoxy-17beta-estradiol [cytosol] + 4-methoxyestrone [cytosol] + estrone-2,3-semiquinone [endoplasmic reticulum] + estrone-3,4-semiquinone [endoplasmic reticulum] + methaneselenol [cytosol] -> steroids [extracellular]

5. Protein pool for biomass reaction (MAR10062)
   0.0721 glycyl-tRNA(gly) + 0.0801 L-alanyl-tRNA(ala) + 0.0512 L-arginyl-tRNA(arg) + 0.0375 L-asparaginyl-tRNA(asn) + 0.0556 L-aspartyl-tRNA(asp) + 0.0183 L-cysteinyl-tRNA(cys) + 0.0428 L-glutaminyl-tRNA(gln) + 0.0783 L-glutamyl-tRNA(glu) + 0.0228 L-histidyl-tRNA(his) + 0.0442 L-isoleucyl-tRNA(ile) + 0.0911 L-leucyl-tRNA(leu) + 0.0719 L-lysyl-tRNA(lys) + 0.0222 L-methionyl-tRNA(met) + 0.0368 L-phenylalanyl-tRNA(phe) + 0.051 L-prolyl-tRNA(pro) + 0.0661 L-seryl-tRNA(ser) + 0.0535 L-threonyl-tRNA(thr) + 0.0098 L-tryptophanyl-tRNA(trp) + 0.0281 L-tyrosyl-tRNA(tyr) + 0.0667 L-valyl-tRNA(val) -> 0.0801 tRNA(ala) + 0.0512 tRNA(arg) + 0.0375 tRNA(asn) + 0.0556 tRNA(asp) + 0.0183 tRNA(cys) + 0.0428 tRNA(gln) + 0.0783 tRNA(glu) + 0.0721 tRNA(gly) + 0.0228 tRNA(his) + 0.0442 tRNA(ile) + 0.0911 tRNA(leu) + 0.0719 tRNA(lys) + 0.0222 tRNA(met) + 0.0368 tRNA(phe) + 0.051 tRNA(pro) + 0.0661 tRNA(ser) + 0.0535 tRNA(thr) + 0.0098 tRNA(trp) + 0.0281 tRNA(tyr) + 0.0667 tRNA(val) + protein pool biomass  (cytosol)

6. Generic human cell biomass reaction (MAR13082)
   45 ATP [cytosol] + 0.0267 DNA [nucleus] + 45 H2O [cytosol] + 0.1124 RNA [cytosol] + 0.4062 glycogen [cytosol] + 0.0012 cofactor pool biomass [cytosol] + 5.3375 protein pool biomass [cytosol] + 0.2212 lipid pool biomass [cytosol] + 0.4835 metabolite pool biomass [cytosol] -> 45 H+ [cytosol] + 45 Pi [cytosol] + biomass [cytosol]

7. Lipid pool for biomass reaction (MAR10063)
   0.1155 cholesterol + 0.0115 cholesterol-ester pool + 0.0205 CL pool + 0.5029 PC-LD pool + 0.1905 PE-LD pool + 0.0692 PI pool + 0.019 PS-LD pool + 0.0613 SM pool + 0.0096 PG-CL pool -> lipid pool biomass  (cytosol)

8. Small metabolite pool for biomass reaction (MAR10064)
   0.0043 (S)-dihydroorotate + 0.0014 2,3-bisphospho-D-glycerate + 0.0022 3-phospho-D-glycerate + 0.0025 3-phosphoserine + 0.0002 acetyl-CoA + 0.0033 ADP + 0.0046 AKG + 0.0404 alanine + 0.0002 AMP + 0.0015 arginine + 0.0012 asparagine + 0.0865 aspartate + 0.0271 ATP + 0.0034 citrate + 0.0234 CoA + 0.0052 CTP + 0.0005 cysteine + 0.0001 dAMP + 0.0002 dCMP + 0.0094 DHAP + 0.0088 fructose-1,6-bisphosphate + 0.0006 fructose-6-phosphate + 0.0028 fumarate + 0.0008 GAP + 0.0002 GDP + 0.0039 glucose-6-phosphate + 0.3694 glutamate + 0.0998 glutamine + 0.0215 glycine + 0.0001 GMP + 0.0179 GSH + 0.0001 GSSG + 0.0039 GTP + 0.0024 histidine + 0.0002 isocitrate + 0.0102 isoleucine + 0.0102 leucine + 0.0029 lysine + 0.0081 malate + 0.0037 methionine + 0.0029 NAD+ + 0.0004 NADH + 0.0002 NADP+ + 0.0004 NADPH + 0.0049 phenylalanine + 0.0102 phenylpyruvate + 0.0071 proline + 0.034 pyruvate + 0.0002 ribose-5-phosphate + 0.0282 serine + 0.0388 threonine + 0.001 tryptophan + 0.0054 tyrosine + 0.0008 UDP + 0.0088 UDP-glucose + 0.0006 UDP-glucuronate + 0.052 UDP-N-acetylglucosamine + 0.0102 UTP + 0.0088 valine -> metabolite pool biomass  (cytosol)

9. Cofactors and vitamins pool for biomass reaction (MAR10065)
   0.0345 11-cis-retinol [cytosol] + 0.0172 18-hydroxy-all-trans-retinoate [cytosol] + 0.0172 18-hydroxy-all-trans-retinoate [endoplasmic reticulum] + 0.0172 24-oxo-1alpha,23,25-trihydroxyvitamin D3 [cytosol] + 0.0172 24-oxo-1alpha,23,25-trihydroxyvitamin D3 [mitochondria] + 0.0172 25-hydroxyvitamin D3-26,23-lactone [cytosol] + 0.0172 25-hydroxyvitamin D3-26,23-lactone [mitochondria] + 0.0345 3-carboxy-alpha-chromanol [cytosol] + 0.0172 4-hydroxyvitamin A1 [cytosol] + 0.0172 4-hydroxyvitamin A1 [endoplasmic reticulum] + 0.0172 4-OH-13-cis-retinal [cytosol] + 0.0172 4-OH-13-cis-retinal [endoplasmic reticulum] + 0.0172 4-OH-retinal [cytosol] + 0.0172 4-OH-retinal [endoplasmic reticulum] + 0.0345 4-oxo-13-cis-retinoate [endoplasmic reticulum] + 0.0172 4-oxo-9-cis-retinal [cytosol] + 0.0172 4-oxo-9-cis-retinal [endoplasmic reticulum] + 0.0172 4-oxo-9-cis-retinoyl-beta-glucuronide [cytosol] + 0.0172 4-oxo-9-cis-retinoyl-beta-glucuronide [endoplasmic reticulum] + 0.0172 4-oxo-all-trans-retinoate [cytosol] + 0.0172 4-oxo-all-trans-retinoate [endoplasmic reticulum] + 0.0345 4-oxoretinol [cytosol] + 0.0345 5,8-epoxy-13-cis-retinoate [cytosol] + 0.0345 9-cis-retinol [cytosol] + 0.0345 biotin [cytosol] + 0.0345 cobamide-coenzyme [mitochondria] + 0.0345 FADH2 [cytosol] + 0.0345 gamma-CEHC-glucuronide [cytosol] + 0.0345 heme [mitochondria] + 0.0345 L-carnitine [cytosol] + 0.0345 lipoic acid [cytosol] + 0.0345 N-retinylidene-N-retinylethanolamine [cytosol] + 0.0345 pyridoxal-phosphate [cytosol] + 0.0345 riboflavin [cytosol] + 0.0345 tetrahydrobiopterin [cytosol] + 0.0345 THF [cytosol] + 0.0345 thiamin-PP [cytosol] + 0.0345 ubiquinol [mitochondria] -> cofactor pool biomass [cytosol]